akk_GCF_023516715.1 (Zhangjyfree/fast-mic-manuscript): L-arginine degradation IV (arginine decarboxylase/agmatine deiminase pathway)
Organism: an organism or community that the file does not name
3 reactions and 3 genes.

- H+ + L-Arginine => CO2 + Agmatine in the cytosol. L-arginine carboxy-lyase (agmatine-forming) (EC 4.1.1.19), encoded by NZ_JAMGSI010000001_1_472.
- H2O + Agmatine => NH3 + N-Carbamoylputrescine in the cytosol. Agmatine iminohydrolase (EC 3.5.3.12), encoded by NZ_JAMGSI010000001_1_1472.
- H2O + 2 H+ + N-Carbamoylputrescine => CO2 + NH3 + Putrescine in the cytosol. N-Carbamoylputrescine amidohydrolase (EC 3.5.1.53), encoded by NZ_JAMGSI010000001_1_1142 or NZ_JAMGSI010000001_1_1472.

Genes: NZ_JAMGSI010000001_1_472, NZ_JAMGSI010000001_1_1142, NZ_JAMGSI010000001_1_1472